AGORA2 Shigella flexneri 2a str 301: Thiamine metabolism
Organism: Shigella flexneri 2a str 301
13 reactions and 14 genes.

- 5-amino-1-(5-phospho-D-ribosyl)imidazole + Water → 4-Amino-5-hydroxymethyl-2-methylpyrimidine + glycolaldehyde + 0.5 O2 + hydrogenphosphate in the cytosol. 4-amino-5-hydroxymethyl-2-methylpyrimidine synthetase, encoded by thiC.
- 4-Amino-5-hydroxymethyl-2-methylpyrimidine + ATP → 4-Amino-2-methyl-5-phosphomethylpyrimidine + ADP + proton in the cytosol. hydroxymethylpyrimidine kinase (ATP) (EC 2.7.1.49), encoded by thiD.
- 4-Amino-2-methyl-5-phosphomethylpyrimidine + ATP → 2-Methyl-4-amino-5-hydroxymethylpyrimidine diphosphate + ADP in the cytosol. phosphomethylpyrimidine kinase (EC 2.7.4.7), encoded by 198214.7.2582_18.peg.
- 2-Methyl-4-amino-5-hydroxymethylpyrimidine diphosphate + 4-Methyl-5-(2-phosphoethyl)-thiazole + proton → Diphosphate + Thiamin monophosphate in the cytosol. thiamine-phosphate diphosphorylase (EC 2.5.1.3), encoded by thiE.
- ATP + Thiamin monophosphate → ADP + Thiamine diphosphate in the cytosol. thiamine-phosphate kinase (EC 2.7.4.16), encoded by thiL.
- 2-Methyl-4-amino-5-hydroxymethylpyrimidine diphosphate + 4-Methyl-5-[2-(phosphonooxy)ethyl]-1,3-thiazole-2-carboxylate + 2 proton ⇌ Carbon dioxide + Diphosphate + Thiamin monophosphate in the cytosol. Thiamine-phosphate diphosphorylase, encoded by 198214.7.4789_5.peg.
- 5-amino-1-(5-phospho-D-ribosyl)imidazole + Water + Nicotinamide adenine dinucleotide → 4-Amino-2-methyl-5-phosphomethylpyrimidine + 2 Formate + 3 proton + Nicotinamide adenine dinucleotide - reduced in the cytosol. 4-amino-2-methyl-5-phosphomethylpyrimidine synthetase, no gene assigned.
- 5-amino-1-(5-phospho-D-ribosyl)imidazole + S-Adenosyl-L-methionine → 4-Amino-2-methyl-5-phosphomethylpyrimidine + carbon monoxide + 5-Deoxyadenosine + Formate + 2 proton + L-methionine in the cytosol. 4-amino-2-methyl-5-phosphomethylpyrimidine synthetase, encoded by 198214.7.4790_16.peg.
- 4-Methyl-5-(2-hydroxyethyl)-thiazole + ATP → 4-Methyl-5-(2-phosphoethyl)-thiazole + ADP + proton in the cytosol. hydroxyethylthiazole kinase (EC 2.7.1.50), encoded by thiM.
- Adenylyl-[ThiS protein] + S-sulfanylcysteine-[IscS protein] + Nicotinamide adenine dinucleotide phosphate - reduced ⇌ AMP + HS-[IscS protein] + Nicotinamide adenine dinucleotide phosphate + Thiocarboxy-[ThiS protein] in the cytosol. tRNA uracil 4-sulfurtransferase, encoded by 198214.7.412_21.peg or 198214.7.413_20.peg.
- 1-deoxy-D-xylulose 5-phosphate + Iminoglycine + Thiocarboxy-[ThiS protein] ⇌ 2-[(2R,5Z)-2-Carboxy-4-methylthiazol-5(2H)-ylidene]ethyl phosphate + 2 Water + proton + [ThiS protein] in the cytosol. Thiazole synthase, encoded by 198214.7.4786.peg.
- ATP + L-cysteine + 1-deoxy-D-xylulose 5-phosphate + L-tyrosine → 4-Hydroxy-benzyl alcohol + 4-Methyl-5-(2-phosphoethyl)-thiazole + L-alanine + AMP + Carbon dioxide + Water + proton + Diphosphate in the cytosol. thiazole phosphate synthesis, encoded by thiG and unknown gene and thiF and unknown genes.
- ATP + Thiamin → ADP + proton + Thiamin monophosphate in the cytosol. thiamine kinase (EC 2.7.1.89), encoded by thiK.

Genes: thiC, 198214.7.4790_16.peg, 198214.7.4786.peg, thiM, thiD, 198214.7.2582_18.peg, 198214.7.412_21.peg, 198214.7.413_20.peg, thiG, thiF, thiK, thiL, thiE, 198214.7.4789_5.peg